Glycerophospholipid metabolism in an organism or community that the file does not name
Subsystem of EbieneusiH348 (maureencarey/paradigm), a genome-scale metabolic model of an organism or community that the file does not name. It holds 24 reactions and 3 genes.
The model file names no subsystems; reactions are grouped by the subsystem or pathway that their identifiers have in BiGG, VMH, KEGG or MetaCyc, so a group may be only a fragment of its pathway.

1. 2-acyl-glycerophospho-glycerol acyltransferase (n-C12:0)
   2-Acyl-sn-glycero-3-phosphoglycerol (n-C12:0) + ATP + Dodecanoate (n-C12:0) => AMP + Phosphatidylglycerol (didodecanoyl, n-C12:0) + Diphosphate  (cytosol)
   Genes: EBI_26133-t26_1-p1

2. 2-acyl-glycerophospho-glycerol acyltransferase (n-C14:1)
   2-Acyl-sn-glycero-3-phosphoglycerol (n-C14:1) + ATP + Tetradecenoate (n-C14:1) => AMP + Phosphatidylglycerol (ditetradec-7-enoyl, n-C14:1) + Diphosphate  (cytosol)
   Genes: EBI_26133-t26_1-p1

3. 2-acyl-glycerophospho-glycerol acyltransferase (n-C18:0)
   2-Acyl-sn-glycero-3-phosphoglycerol (n-C18:0) + ATP + Octadecanoate (n-C18:0) => AMP + Phosphatidylglycerol (dioctadecanoyl, n-C18:0) + Diphosphate  (cytosol)
   Genes: EBI_26133-t26_1-p1

4. CDP-diacylglycerol synthetase (n-C16:1), EC 2.7.7.41
   CTP + H+ + 1,2-dihexadec-9-enoyl-sn-glycerol 3-phosphate => CDP-1,2-dihexadec-9-enoylglycerol + Diphosphate  (cytosol)
   Genes: EBI_23227-t26_1-p1

5. CDP-diacylglycerol synthetase (18:1(9Z)/16:0)
   CTP + 3 H+ + 1-(9Z)-octadecenoyl,2-hexadecanoyl-sn-glycerol 3-phosphate => CDP-1-(11Z)-octadecenoyl,2-hexadecanoyl-sn-glycerol + Diphosphate  (cytosol)
   Genes: EBI_23227-t26_1-p1

6. 2-acyl-glycerophospho-ethanolamine acyltransferase (n-C14:0)
   2-Acyl-sn-glycero-3-phosphoethanolamine (n-C14:0) + ATP + Tetradecanoate (n-C14:0) => AMP + Phosphatidylethanolamine (ditetradecanoyl, n-C14:0) + Diphosphate  (cytosol)
   Genes: EBI_26133-t26_1-p1

7. 2-acyl-glycerophospho-ethanolamine acyltransferase (n-C16:0), EC 2.3.1.40
   2-Acyl-sn-glycero-3-phosphoethanolamine (n-C16:0) + ATP + Hexadecanoate (n-C16:0) => AMP + Phosphatidylethanolamine (dihexadecanoyl, n-C16:0) + Diphosphate  (cytosol)
   Genes: EBI_26133-t26_1-p1

8. 2-acyl-glycerophospho-glycerol acyltransferase (n-C16:1)
   2-Acyl-sn-glycero-3-phosphoglycerol (n-C16:1) + ATP + Hexadecenoate (n-C16:1) => AMP + Phosphatidylglycerol (dihexadec-9-enoyl, n-C16:1) + Diphosphate  (cytosol)
   Genes: EBI_26133-t26_1-p1

9. CDP-diacylglycerol synthetase (n-C12:0), EC 2.7.7.41
   CTP + H+ + 1,2-didodecanoyl-sn-glycerol 3-phosphate => CDP-1,2-didodecanoylglycerol + Diphosphate  (cytosol)
   Genes: EBI_23227-t26_1-p1

10. CDP-diacylglycerol synthetase (n-C14:1), EC 2.7.7.41
   CTP + H+ + 1,2-ditetradec-7-enoyl-sn-glycerol 3-phosphate => CDP-1,2-ditetradec-7-enoylglycerol + Diphosphate  (cytosol)
   Genes: EBI_23227-t26_1-p1

11. CDP-diacylglycerol synthetase (n-C16:0), EC 2.7.7.41
   CTP + H+ + 1,2-dihexadecanoyl-sn-glycerol 3-phosphate => CDP-1,2-dihexadecanoylglycerol + Diphosphate  (cytosol)
   Genes: EBI_23227-t26_1-p1

12. 2-acyl-glycerophospho-ethanolamine acyltransferase (n-C14:1)
   2-Acyl-sn-glycero-3-phosphoethanolamine (n-C14:1) + ATP + Tetradecenoate (n-C14:1) => AMP + Phosphatidylethanolamine (ditetradec-7-enoyl, n-C14:1) + Diphosphate  (cytosol)
   Genes: EBI_26133-t26_1-p1

13. 2-acyl-glycerophospho-glycerol acyltransferase (n-C16:0)
   2-Acyl-sn-glycero-3-phosphoglycerol (n-C16:0) + ATP + Hexadecanoate (n-C16:0) => AMP + Phosphatidylglycerol (dihexadecanoyl, n-C16:0) + Diphosphate  (cytosol)
   Genes: EBI_26133-t26_1-p1

14. CDP-diacylglycerol synthetase (n-C14:0), EC 2.7.7.41
   CTP + H+ + 1,2-ditetradecanoyl-sn-glycerol 3-phosphate => CDP-1,2-ditetradecanoylglycerol + Diphosphate  (cytosol)
   Genes: EBI_23227-t26_1-p1

15. Glycerol 3 phosphate dehydrogenase  NAD, EC 1.1.1.94, 1.1.1.8
   Dihydroxyacetone phosphate + H+ + Nicotinamide adenine dinucleotide - reduced => Glycerol 3-phosphate + Nicotinamide adenine dinucleotide  (cytosol)
   Genes: EBI_24094-t26_1-p1

16. CDP-diacylglycerol synthetase (18:1(11Z)/16:0)
   CTP + 3 H+ + 1-(11Z)-octadecenoyl,2-hexadecanoyl-sn-glycerol 3-phosphate => CDP-1-(9Z)-octadecenoyl,2-hexadecanoyl-sn-glycerol + Diphosphate  (cytosol)
   Genes: EBI_23227-t26_1-p1

17. 2-acyl-glycerophospho-ethanolamine acyltransferase (n-C12:0)
   2-Acyl-sn-glycero-3-phosphoethanolamine (n-C12:0) + ATP + Dodecanoate (n-C12:0) => AMP + Phosphatidylethanolamine (didodecanoyl, n-C12:0) + Diphosphate  (cytosol)
   Genes: EBI_26133-t26_1-p1

18. 2-acyl-glycerophospho-ethanolamine acyltransferase (n-C16:1)
   2-Acyl-sn-glycero-3-phosphoethanolamine (n-C16:1) + ATP + Hexadecenoate (n-C16:1) => AMP + Phosphatidylethanolamine (dihexadec-9enoyl, n-C16:1) + Diphosphate  (cytosol)
   Genes: EBI_26133-t26_1-p1

19. 2-acyl-glycerophospho-ethanolamine acyltransferase (n-C18:0), EC 2.3.1.40
   2-Acyl-sn-glycero-3-phosphoethanolamine (n-C18:0) + ATP + Octadecanoate (n-C18:0) => AMP + Phosphatidylethanolamine (dioctadecanoyl, n-C18:0) + Diphosphate  (cytosol)
   Genes: EBI_26133-t26_1-p1

20. 2-acyl-glycerophospho-ethanolamine acyltransferase (n-C18:1)
   2-Acyl-sn-glycero-3-phosphoethanolamine (n-C18:1) + ATP + Octadecenoate (n-C18:1) => AMP + Phosphatidylethanolamine (dioctadec-11-enoyl, n-C18:1) + Diphosphate  (cytosol)
   Genes: EBI_26133-t26_1-p1

21. 2-acyl-glycerophospho-glycerol acyltransferase (n-C14:0)
   2-Acyl-sn-glycero-3-phosphoglycerol (n-C14:0) + ATP + Tetradecanoate (n-C14:0) => AMP + Phosphatidylglycerol (ditetradecanoyl, n-C14:0) + Diphosphate  (cytosol)
   Genes: EBI_26133-t26_1-p1

22. 2-acyl-glycerophospho-glycerol acyltransferase (n-C18:1)
   2-Acyl-sn-glycero-3-phosphoglycerol (n-C18:1) + ATP + Octadecenoate (n-C18:1) => AMP + Phosphatidylglycerol (dioctadec-11-enoyl, n-C18:1) + Diphosphate  (cytosol)
   Genes: EBI_26133-t26_1-p1

23. CDP-diacylglycerol synthetase (n-C18:0), EC 2.7.7.41
   CTP + H+ + 1,2-dioctadecanoyl-sn-glycerol 3-phosphate => CDP-1,2-dioctadecanoylglycerol + Diphosphate  (cytosol)
   Genes: EBI_23227-t26_1-p1

24. CDP-diacylglycerol synthetase (n-C18:1), EC 2.7.7.41
   CTP + H+ + 1,2-dioctadec-11-enoyl-sn-glycerol 3-phosphate => CDP-1,2-dioctadec-11-enoylglycerol + Diphosphate  (cytosol)
   Genes: EBI_23227-t26_1-p1

Genes: EBI_26133-t26_1-p1, EBI_23227-t26_1-p1, EBI_24094-t26_1-p1